Lactobacillus ruminis DSM 20403 = NBRC 102161 (Tjmoutinho/Lactobacillus): Lysine biosynthesis
Organism: Ligilactobacillus ruminis DSM 20403 = NBRC 102161
7 reactions and 4 genes.
The model file names no subsystems; reactions are grouped by the subsystem or pathway that their identifiers have in BiGG, VMH, KEGG or MetaCyc, so a group may be only a fragment of its pathway.

reaction | equation | compartment | EC | gene rule | PMID
N6-Acetyl-LL-2,6-diaminoheptanedioate amidohydrolase | H2O + N-acetyl-LL-2,6-diaminopimelate <=> Acetate + LL-2,6-Diaminopimelate | cytosol | 3.5.1.47 | 1423798_._5_._peg_._935 | -
LL-2,6-Diaminoheptanedioate 2-epimerase | LL-2,6-Diaminopimelate <=> meso-2,6-Diaminopimelate | cytosol | 5.1.1.7 | 1423798_._5_._peg_._315 | -
meso-2,6-diaminoheptanedioate carboxy-lyase (L-lysine-forming) | H+ + meso-2,6-Diaminopimelate <=> CO2 + L-Lysine | cytosol | 4.1.1.20 | 1423798_._5_._peg_._1258 | -
UDP-N-acetylmuramoyl-L-alanyl-D-glutamate:(L)-meso-2,6-diaminoheptanedioate gamma-ligase (ADP-forming) | ATP + meso-2,6-Diaminopimelate + UDP-N-acetylmuramoyl-L-alanyl-D-glutamate => ADP + Phosphate + H+ + UDP-N-acetylmuramoyl-L-alanyl-D-gamma-glutamyl-meso-2-6-diaminopimelate | cytosol | 6.3.2.13 | - | -
UDP-N-acetylmuramoyl-L-alanyl-D-glutamyl-meso-2,6-diaminoheptanedioate:D-alanyl-D-alanine ligase(ADP-forming) | ATP + Ala-Ala + UDP-N-acetylmuramoyl-L-alanyl-D-gamma-glutamyl-meso-2-6-diaminopimelate => ADP + Phosphate + H+ + UDP-N-acetylmuramoyl-L-alanyl-D-glutamyl-6-carboxy-L-lysyl-D-alanyl- D-alanine | cytosol | 6.3.2.10, 6.3.2.15 | - | -
rxn03012 | L-2-Amino-6-oxopimelate => H2O + H+ + tetrahydrodipicolinate | cytosol | 3.5.99.- | - | -
Acetyl-CoA:L-2,3,4,5-tetrahydrodipicolinate N2-acetyltransferase | H2O + Acetyl-CoA + tetrahydrodipicolinate <=> CoA + L-2-Acetamido-6-oxopimelate | cytosol | 2.3.1.89 | 1423798_._5_._peg_._936 | -

Genes: 1423798_._5_._peg_._936, 1423798_._5_._peg_._315, 1423798_._5_._peg_._935, 1423798_._5_._peg_._1258